# Cardiolipin Biosynthesis CL(22:6(4Z,7Z,10Z,13Z,16Z,19Z)/20:4(5Z,8Z,11Z,14Z)/22:6(4Z,7Z,10Z,13Z,16Z,19Z)/22:5(4Z,7Z,10Z,13Z,16Z)) (SMP0095691, PW096712)

Organism: Rattus norvegicus
Category: Metabolic

## Summary
Cardiolipin (CL) is an important component of the inner mitochondrial membrane where it constitutes about 20% of the total lipid composition. It is essential for the optimal function of numerous enzymes that are involved in mitochondrial energy metabolism (Wikipedia). Cardiolipin biosynthesis occurs mainly in the mitochondria, but there also exists an alternative synthesis route for CDP-diacylglycerol that takes place in the endoplasmic reticulum. This second route may supplement this pathway. All membrane-localized enzymes are coloured dark green in the image. First, dihydroxyacetone phosphate (or glycerone phosphate) from glycolysis is used by the cytosolic enzyme glycerol-3-phosphate dehydrogenase [NAD(+)] to synthesize sn-glycerol 3-phosphate. Second, the mitochondrial outer membrane enzyme glycerol-3-phosphate acyltransferase esterifies an acyl-group to the sn-1 position of sn-glycerol 3-phosphate to form 1-acyl-sn-glycerol 3-phosphate (lysophosphatidic acid or LPA). Third, the enzyme 1-acyl-sn-glycerol-3-phosphate acyltransferase converts LPA into phosphatidic acid (PA or 1,2-diacyl-sn-glycerol 3-phosphate) by esterifying an acyl-group to the sn-2 position of the glycerol backbone. PA is then transferred to the inner mitochondrial membrane to continue cardiolipin synthesis. Fourth, magnesium-dependent phosphatidate cytidylyltransferase catalyzes the conversion of PA into CDP-diacylglycerol. Fifth, CDP-diacylglycerol--glycerol-3-phosphate 3-phosphatidyltransferase synthesizes phosphatidylglycerophosphate (PGP). Sixth, phosphatidylglycerophosphatase and protein-tyrosine phosphatase dephosphorylates PGP to form phosphatidylglycerol (PG). Last, cardiolipin synthase catalyzes the synthesis of cardiolipin by transferring a phosphatidyl group from a second CDP-diacylglycerol to PG. It requires a divalent metal cation cofactor.

## Reactions
1. NADH + Dihydroxyacetone phosphate + Hydrogen Ion => NAD + Glycerol 3-phosphate; catalysed by Glycerol-3-phosphate dehydrogenase [NAD(+)], cytoplasmic (Gpd1l)
2. Docosahexaenoyl-CoA + Glycerol 3-phosphate => Coenzyme A + LPA(22:6(4Z,7Z,10Z,13Z,16Z,19Z)/0:0); catalysed by Glycerol-3-phosphate acyltransferase 2, mitochondrial (Gpat2)
3. Arachidonyl-CoA + LPA(22:6(4Z,7Z,10Z,13Z,16Z,19Z)/0:0) => Coenzyme A + PA(22:6(4Z,7Z,10Z,13Z,16Z,19Z)/20:4(5Z,8Z,11Z,14Z)); catalysed by 1-acylglycerol-3-phosphate O-acyltransferase 1
4. Transport: PA(22:6(4Z,7Z,10Z,13Z,16Z,19Z)/20:4(5Z,8Z,11Z,14Z)) [Mitochondrial Outer Membrane] => PA(22:6(4Z,7Z,10Z,13Z,16Z,19Z)/20:4(5Z,8Z,11Z,14Z)) [Mitochondrial Inner Membrane]
5. Cytidine triphosphate + PA(22:6(4Z,7Z,10Z,13Z,16Z,19Z)/20:4(5Z,8Z,11Z,14Z)) => CDP-DG(22:6(4Z,7Z,10Z,13Z,16Z,19Z)/20:4(5Z,8Z,11Z,14Z)) + Pyrophosphate; catalysed by Phosphatidate cytidylyltransferase (Cds2); EC 2.7.7.41
6. CDP-DG(22:6(4Z,7Z,10Z,13Z,16Z,19Z)/20:4(5Z,8Z,11Z,14Z)) + Glycerol 3-phosphate => Cytidine monophosphate + PGP(22:6(4Z,7Z,10Z,13Z,16Z,19Z)/20:4(5Z,8Z,11Z,14Z)); catalysed by CDP-diacylglycerol--glycerol-3-phosphate 3-phosphatidyltransferase (Pgs1); EC 2.7.8.5
7. Water + PGP(22:6(4Z,7Z,10Z,13Z,16Z,19Z)/20:4(5Z,8Z,11Z,14Z)) => PG(22:6(4Z,7Z,10Z,13Z,16Z,19Z)/20:4(5Z,8Z,11Z,14Z)) + Phosphate; catalysed by Phosphatidylglycerophosphatase and protein-tyrosine phosphatase 1 (Ptpmt1)
8. PG(22:6(4Z,7Z,10Z,13Z,16Z,19Z)/20:4(5Z,8Z,11Z,14Z)) + CDP-DG(22:6(4Z,7Z,10Z,13Z,16Z,19Z)/22:5(4Z,7Z,10Z,13Z,16Z)) => Cytidine monophosphate + CL(22:6(4Z,7Z,10Z,13Z,16Z,19Z)/20:4(5Z,8Z,11Z,14Z)/22:6(4Z,7Z,10Z,13Z,16Z,19Z)/22:5(4Z,7Z,10Z,13Z,16Z)); catalysed by Cardiolipin synthase (CMP-forming) (Crls1)

## Linked pathways
Glycolysis via Dihydroxyacetone phosphate

## Proteins
Phosphatidate cytidylyltransferase (Cds2, G3V8W2); Phosphatidylglycerophosphatase and protein-tyrosine phosphatase 1 (Ptpmt1, G3V7B6); CDP-diacylglycerol--glycerol-3-phosphate 3-phosphatidyltransferase (Pgs1, D4A5W8); Cardiolipin synthase (CMP-forming) (Crls1, Q5U2V5); Glycerol-3-phosphate dehydrogenase [NAD(+)] (Gpd1l, D3ZAP9); Glycerol-3-phosphate acyltransferase 2, mitochondrial (Gpat2, D3ZI76); 1-acylglycerol-3-phosphate O-acyltransferase 1

## Metabolites
Arachidonyl-CoA; CDP-DG(22:6(4Z,7Z,10Z,13Z,16Z,19Z)/20:4(5Z,8Z,11Z,14Z)); CDP-DG(22:6(4Z,7Z,10Z,13Z,16Z,19Z)/22:5(4Z,7Z,10Z,13Z,16Z)); CL(22:6(4Z,7Z,10Z,13Z,16Z,19Z)/20:4(5Z,8Z,11Z,14Z)/22:6(4Z,7Z,10Z,13Z,16Z,19Z)/22:5(4Z,7Z,10Z,13Z,16Z)); Coenzyme A; Cytidine monophosphate; Cytidine triphosphate; Dihydroxyacetone phosphate; Docosahexaenoyl-CoA; Glycerol 3-phosphate; Hydrogen Ion; LPA(22:6(4Z,7Z,10Z,13Z,16Z,19Z)/0:0); NAD; NADH; PA(22:6(4Z,7Z,10Z,13Z,16Z,19Z)/20:4(5Z,8Z,11Z,14Z)); PG(22:6(4Z,7Z,10Z,13Z,16Z,19Z)/20:4(5Z,8Z,11Z,14Z)); PGP(22:6(4Z,7Z,10Z,13Z,16Z,19Z)/20:4(5Z,8Z,11Z,14Z)); Phosphate; Pyrophosphate; Water